A KEGG organism pathway
Organism: Cupriavidus sp. EM10 (Prokaryotes > Bacteria > Betaproteobacteria > Cupriavidus)
Derived from the reference map by orthology, which does not show that the pathway is active here.
Only part of this genome's gene assignments is listed here.

[Reaction sequence 1 (genes listed for only part of it)]
(1) Pyruvate => (S)-2-Acetolactate. (S)-2-Acetolactate + CO2 <=> 2 Pyruvate (R00226, EC 2.2.1.6). Catalysed by acetolactate synthase I/II/III large subunit: KLP38_20845; acetolactate synthase I/III small subunit: ilvN (KLP38_04345).
(2) (S)-2-Acetolactate <=> 3-Hydroxy-3-methyl-2-oxobutanoic acid (R05071, EC 1.1.1.86). Catalysed by ketol-acid reductoisomerase: ilvC (KLP38_04350).
(3) 3-Hydroxy-3-methyl-2-oxobutanoic acid <=> (R)-2,3-Dihydroxy-3-methylbutanoate. (R)-2,3-Dihydroxy-3-methylbutanoate + NADP+ <=> 3-Hydroxy-3-methyl-2-oxobutanoic acid + NADPH + H+ (R04440, EC 1.1.1.86). Catalysed by ketol-acid reductoisomerase: ilvC.
  Alternative to steps 2-3: (S)-2-Acetolactate => (R)-2,3-Dihydroxy-3-methylbutanoate. (R)-2,3-Dihydroxy-3-methylbutanoate + NADP+ <=> (S)-2-Acetolactate + NADPH + H+ (R04439, EC 1.1.1.86). Catalysed by ketol-acid reductoisomerase: ilvC.
(4) (R)-2,3-Dihydroxy-3-methylbutanoate => 3-Methyl-2-oxobutanoic acid. (R)-2,3-Dihydroxy-3-methylbutanoate <=> 3-Methyl-2-oxobutanoic acid + H2O (R04441, EC 4.2.1.9). Catalysed by dihydroxy-acid dehydratase: ilvD (KLP38_25890).
(5) 3-Methyl-2-oxobutanoic acid => L-Valine. Reaction R01214.
(6) New starting compound: 2-Oxobutanoate => (S)-2-Aceto-2-hydroxybutanoate. Pyruvate + 2-Oxobutanoate <=> (S)-2-Aceto-2-hydroxybutanoate + CO2 (R08648, EC 2.2.1.6). Catalysed by acetolactate synthase I/II/III large subunit: KLP38_20845; acetolactate synthase I/III small subunit: ilvN.
(7) (S)-2-Aceto-2-hydroxybutanoate <=> (R)-3-Hydroxy-3-methyl-2-oxopentanoate (R05069, EC 1.1.1.86). Catalysed by ketol-acid reductoisomerase: ilvC.
(8) (R)-3-Hydroxy-3-methyl-2-oxopentanoate <=> (R)-2,3-Dihydroxy-3-methylpentanoate. (R)-2,3-Dihydroxy-3-methylpentanoate + NADP+ <=> (R)-3-Hydroxy-3-methyl-2-oxopentanoate + NADPH + H+ (R05068, EC 1.1.1.86). Catalysed by ketol-acid reductoisomerase: ilvC.
(9) (R)-2,3-Dihydroxy-3-methylpentanoate => (S)-3-Methyl-2-oxopentanoic acid. (R)-2,3-Dihydroxy-3-methylpentanoate <=> (S)-3-Methyl-2-oxopentanoic acid + H2O (R05070, EC 4.2.1.9). Catalysed by dihydroxy-acid dehydratase: ilvD.
(10) (S)-3-Methyl-2-oxopentanoic acid => L-Isoleucine. Reaction R02199.

[Reaction sequence 2 (genes listed for only part of it)]
(1) 3-Methyl-2-oxobutanoic acid + Acetyl-CoA => alpha-Isopropylmalate. Reaction R01213.
(2) alpha-Isopropylmalate <=> (2R,3S)-3-Isopropylmalate. alpha-Isopropylmalate <=> 2-Isopropylmaleate + H2O (R03968, EC 4.2.1.33). Catalysed by 3-isopropylmalate/(R)-2-methylmalate dehydratase large subunit: KLP38_25930. Then: (2R,3S)-3-Isopropylmalate <=> 2-Isopropylmaleate + H2O (R04001, EC 4.2.1.33). Catalysed by 3-isopropylmalate/(R)-2-methylmalate dehydratase large subunit: KLP38_25930.
(3) (2R,3S)-3-Isopropylmalate => 4-Methyl-2-oxopentanoate. (2R,3S)-3-Isopropylmalate + NAD+ <=> (2S)-2-Isopropyl-3-oxosuccinate + NADH + H+ (R04426, EC 1.1.1.85). Catalysed by 3-isopropylmalate dehydrogenase: leuB (KLP38_11500). Then: 4-Methyl-2-oxopentanoate + CO2 <=> (2S)-2-Isopropyl-3-oxosuccinate (R01652). Non-enzymatic.

[Further reactions]
  L-Threonine => 2-Oxobutanoate. L-Threonine <=> 2-Oxobutanoate + Ammonia (R00996, EC 4.3.1.19). Catalysed by threonine dehydratase: ilvA (KLP38_01830).
  (R)-2-Methylmalate => 2-Methylmaleate. (R)-2-Methylmalate <=> 2-Methylmaleate + H2O (R03896, EC 4.2.1.35). Catalysed by 3-isopropylmalate/(R)-2-methylmalate dehydratase large subunit: KLP38_25930.
  2-Methylmaleate => D-erythro-3-Methylmalate. 2-Methylmaleate + H2O <=> D-erythro-3-Methylmalate (R03898, EC 4.2.1.35). Catalysed by 3-isopropylmalate/(R)-2-methylmalate dehydratase large subunit: KLP38_25930.
  D-erythro-3-Methylmalate => 2-Oxobutanoate. 2-Oxobutanoate + CO2 + NADH + H+ <=> D-erythro-3-Methylmalate + NAD+ (R00994, EC 1.1.1.85). Catalysed by 3-isopropylmalate dehydrogenase: leuB.

This pathway is Valine, leucine and isoleucine biosynthesis - Cupriavidus sp. EM10.
KEGG pathway cupe00290
Class: Metabolism > Amino acid metabolism

[Modules complete in this genome]
  Valine/isoleucine biosynthesis, pyruvate => valine / 2-oxobutanoate => isoleucine (M00019)
  Isoleucine biosynthesis, threonine => 2-oxobutanoate => isoleucine (M00570)
  Leucine biosynthesis, 2-oxoisovalerate => 2-oxoisocaproate (M00432)
